One subsystem of Roseibacterium-elongatum (paromita98/RECONSTRUCTION-OF-GENOME-SCALE-METABOLIC-MODEL), a genome-scale metabolic model of Roseicyclus elongatus: 4 reactions and 1 gene.

reaction | equation | compartment | EC | gene rule | PMID
S-Adenosyl-L-methionine:uroporphyrin-III C-methyltransferase | 2 S-Adenosyl-L-methionine + UroporphyrinogenIII <-> H+ + 2 S-Adenosyl-homocysteine + Precorrin 2 | cytosol | 2.1.1.107 | NZ_CP004372_1_2436718_2435381 | -
S-adenosyl-L-methionine:uroporphyrinogen-III C-methyltransferase | S-Adenosyl-L-methionine + UroporphyrinogenIII <-> H+ + S-Adenosyl-homocysteine + Precorrin 1 | cytosol | 2.1.1.107 | NZ_CP004372_1_2436718_2435381 | -
S-adenosyl-L-methionine:precorrin-1 C-methyltransferase | S-Adenosyl-L-methionine + Precorrin 1 <-> S-Adenosyl-homocysteine + Precorrin 2 | cytosol | 2.1.1.107 | NZ_CP004372_1_2436718_2435381 | -
S-Adenosyl-L-methionine:uroporphyrin-III C-methyltransferase | NAD + Precorrin 2 -> 2 H+ + NADH + Sirohydrochlorin | cytosol | 1.3.1.76 | NZ_CP004372_1_2436718_2435381 | -

Subsystem: factor 430 biosynthesis